Pathway: Peptidoglycan biosynthesis - Mannheimia varigena USDA-ARS-USMARC-1296
KEGG pathway mvi00550
Organism: Mannheimia varigena USDA-ARS-USMARC-1296 (Prokaryotes > Bacteria > other Gammaproteobacteria > Mannheimia)
Genes are placed on KEGG's reference pathway by orthology. The organism may not use every step.
Class: Metabolism > Glycan biosynthesis and metabolism

Peptidoglycan is a macromolecule made of long aminosugar strands cross-linked by short peptides. It forms the cell wall in bacteria surrounding the cytoplasmic membrane. The glycan strands are typically comprised of repeating N-acetylglucosamine (GlcNAc) and N-acetylmuramic acid (MurNAc) disaccharides. Each MurNAc is linked to a peptide of three to five amino acid residues. Disaccharide subunits are first assembled on the cytoplasmic side of the bacterial membrane on a polyisoprenoid anchor (lipid I and II). Polymerization of disaccharide subunits by transglycosylases and cross-linking of glycan strands by transpeptidases occur on the other side of the membrane. Bacterial cell wall biosynthesis inhibitors form a major class of antibiotics.

Reactions
  UDP-N-acetyl-alpha-D-glucosamine => UDP-N-acetyl-3-(1-carboxyvinyl)-D-glucosamine. Phosphoenolpyruvate + UDP-N-acetyl-alpha-D-glucosamine <=> UDP-N-acetyl-3-(1-carboxyvinyl)-D-glucosamine + Orthophosphate (R00660, EC 2.5.1.7). Catalysed by UDP-N-acetylglucosamine 1-carboxyvinyltransferase: X808_4730.
  UDP-N-acetyl-3-(1-carboxyvinyl)-D-glucosamine => UDP-N-acetylmuramate. UDP-N-acetylmuramate + NAD+ <=> UDP-N-acetyl-3-(1-carboxyvinyl)-D-glucosamine + NADH + H+ (R03191, EC 1.3.1.98). Catalysed by UDP-N-acetylmuramate dehydrogenase: X808_2100.
  UDP-N-acetylmuramate => UDP-N-acetylmuramoyl-L-alanine. ATP + UDP-N-acetylmuramate + L-Alanine <=> ADP + Orthophosphate + UDP-N-acetylmuramoyl-L-alanine (R03193, EC 6.3.2.8). Catalysed by UDP-N-acetylmuramate--alanine ligase: X808_17490.
  UDP-N-acetylmuramoyl-L-alanine => UDP-N-acetylmuramoyl-L-alanyl-D-glutamate. ATP + UDP-N-acetylmuramoyl-L-alanine + D-Glutamate <=> ADP + Orthophosphate + UDP-N-acetylmuramoyl-L-alanyl-D-glutamate (R02783, EC 6.3.2.9). Catalysed by UDP-N-acetylmuramoylalanine--D-glutamate ligase: X808_17460.
  UDP-N-acetylmuramoyl-L-alanyl-gamma-D-glutamyl-L-lysine + D-Alanyl-D-alanine => UDPMurNAc(oyl-L-Ala-D-gamma-Glu-L-Lys-D-Ala-D-Ala). ATP + UDP-N-acetylmuramoyl-L-alanyl-gamma-D-glutamyl-L-lysine + D-Alanyl-D-alanine <=> ADP + Orthophosphate + UDPMurNAc(oyl-L-Ala-D-gamma-Glu-L-Lys-D-Ala-D-Ala) (R04573, EC 6.3.2.10). Catalysed by UDP-N-acetylmuramoyl-tripeptide--D-alanyl-D-alanine ligase: X808_17440.
  UDPMurNAc(oyl-L-Ala-D-gamma-Glu-L-Lys-D-Ala-D-Ala) + di-trans,poly-cis-Undecaprenyl phosphate => MurAc(oyl-L-Ala-D-gamma-Glu-L-Lys-D-Ala-D-Ala)-diphospho-undecaprenol. UDPMurNAc(oyl-L-Ala-D-gamma-Glu-L-Lys-D-Ala-D-Ala) + di-trans,poly-cis-Undecaprenyl phosphate <=> UMP + MurAc(oyl-L-Ala-D-gamma-Glu-L-Lys-D-Ala-D-Ala)-diphospho-undecaprenol (R05629, EC 2.7.8.13). Catalysed by phospho-N-acetylmuramoyl-pentapeptide-transferase: X808_17450.
  MurAc(oyl-L-Ala-D-gamma-Glu-L-Lys-D-Ala-D-Ala)-diphospho-undecaprenol => Undecaprenyl-diphospho-N-acetylmuramoyl-(N-acetylglucosamine)-L-alanyl-gamma-D-glutamyl-L-lysyl-D-alanyl-D-alanine. MurAc(oyl-L-Ala-D-gamma-Glu-L-Lys-D-Ala-D-Ala)-diphospho-undecaprenol + UDP-N-acetyl-alpha-D-glucosamine <=> Undecaprenyl-diphospho-N-acetylmuramoyl-(N-acetylglucosamine)-L-alanyl-gamma-D-glutamyl-L-lysyl-D-alanyl-D-alanine + UDP (R05662, EC 2.4.1.227). Catalysed by UDP-N-acetylglucosamine--N-acetylmuramyl-(pentapeptide) pyrophosphoryl-undecaprenol N-acetylglucosamine transferase: X808_17480.
  UDP-N-acetylmuramoyl-L-alanyl-D-glutamate => UDP-N-acetylmuramoyl-L-alanyl-gamma-D-glutamyl-meso-2,6-diaminopimelate. ATP + UDP-N-acetylmuramoyl-L-alanyl-D-glutamate + meso-2,6-Diaminoheptanedioate <=> ADP + Orthophosphate + UDP-N-acetylmuramoyl-L-alanyl-gamma-D-glutamyl-meso-2,6-diaminopimelate (R02788, EC 6.3.2.13). Catalysed by UDP-N-acetylmuramoyl-L-alanyl-D-glutamate--2,6-diaminopimelate ligase: X808_17420.
  UDP-N-acetylmuramoyl-L-alanyl-gamma-D-glutamyl-meso-2,6-diaminopimelate + D-Alanyl-D-alanine => UDP-N-acetylmuramoyl-L-alanyl-D-glutamyl-6-carboxy-L-lysyl-D-alanyl-D-alanine. ATP + UDP-N-acetylmuramoyl-L-alanyl-gamma-D-glutamyl-meso-2,6-diaminopimelate + D-Alanyl-D-alanine <=> ADP + Orthophosphate + UDP-N-acetylmuramoyl-L-alanyl-D-glutamyl-6-carboxy-L-lysyl-D-alanyl-D-alanine (R04617, EC 6.3.2.10). Catalysed by UDP-N-acetylmuramoyl-tripeptide--D-alanyl-D-alanine ligase: X808_17440.
  UDP-N-acetylmuramoyl-L-alanyl-D-glutamyl-6-carboxy-L-lysyl-D-alanyl-D-alanine + di-trans,poly-cis-Undecaprenyl phosphate => Undecaprenyl-diphospho-N-acetylmuramoyl-L-alanyl-D-glutamyl-meso-2,6-diaminopimeloyl-D-alanyl-D-alanine. UDP-N-acetylmuramoyl-L-alanyl-D-glutamyl-6-carboxy-L-lysyl-D-alanyl-D-alanine + di-trans,poly-cis-Undecaprenyl phosphate <=> UMP + Undecaprenyl-diphospho-N-acetylmuramoyl-L-alanyl-D-glutamyl-meso-2,6-diaminopimeloyl-D-alanyl-D-alanine (R05630, EC 2.7.8.13). Catalysed by phospho-N-acetylmuramoyl-pentapeptide-transferase: X808_17450.
  Undecaprenyl-diphospho-N-acetylmuramoyl-L-alanyl-D-glutamyl-meso-2,6-diaminopimeloyl-D-alanyl-D-alanine => Undecaprenyl-diphospho-N-acetylmuramoyl-(N-acetylglucosamine)-L-alanyl-D-glutamyl-meso-2,6-diaminopimeloyl-D-alanyl-D-alanine. Undecaprenyl-diphospho-N-acetylmuramoyl-L-alanyl-D-glutamyl-meso-2,6-diaminopimeloyl-D-alanyl-D-alanine + UDP-N-acetyl-alpha-D-glucosamine <=> Undecaprenyl-diphospho-N-acetylmuramoyl-(N-acetylglucosamine)-L-alanyl-D-glutamyl-meso-2,6-diaminopimeloyl-D-alanyl-D-alanine + UDP (R05032, EC 2.4.1.227). Catalysed by UDP-N-acetylglucosamine--N-acetylmuramyl-(pentapeptide) pyrophosphoryl-undecaprenol N-acetylglucosamine transferase: X808_17480.
  UDP-N-acetyl-3-(1-carboxyvinyl)-D-glucosamine => UDP-N-acetylmuramate. UDP-N-acetylmuramate + NADP+ <=> UDP-N-acetyl-3-(1-carboxyvinyl)-D-glucosamine + NADPH + H+ (R03192, EC 1.3.1.98). Catalysed by UDP-N-acetylmuramate dehydrogenase: X808_2100.
  D-Alanine <=> D-Alanyl-D-alanine. ATP + 2 D-Alanine <=> ADP + Orthophosphate + D-Alanyl-D-alanine (R01150, EC 6.3.2.4). Catalysed by D-alanine-D-alanine ligase: X808_17500.
  trans,trans-Farnesyl diphosphate => di-trans,poly-cis-Undecaprenyl diphosphate. trans,trans-Farnesyl diphosphate + 8 Isopentenyl diphosphate <=> di-trans,poly-cis-Undecaprenyl diphosphate + 8 Diphosphate (R06447, EC 2.5.1.31). Catalysed by undecaprenyl diphosphate synthase: X808_8290.

Other genes on the map
  X808_12120: Monofunctional biosynthetic peptidoglycan transglycosylase [K03814; EC 2.4.99.28]
  X808_17410: Penicillin-binding protein 3 [K03587; EC 3.4.16.4]
  X808_17470: FtsW protein [K03588; EC 2.4.99.28]
  X808_18710: Penicillin-binding protein 1B [K05365; EC 2.4.99.28, 3.4.16.4]
  X808_480: Penicillin-binding protein 2 [K05515; EC 3.4.16.4]
  X808_490: Rod shape-determining protein RodA [K05837; EC 2.4.99.28]
  X808_510: D-alanyl-D-alanine carboxypeptidase dacA [K07258; EC 3.4.16.4]
  X808_6150: Penicillin-binding protein 1A [K05366; EC 2.4.99.28, 3.4.16.4]
  X808_7420: D-alanyl-D-alanine carboxypeptidase dacB [K07259; EC 3.4.16.4, 3.4.21.-]

Compounds on the reference map, across all species
UDP-N-acetyl-alpha-D-glucosamine; D-Alanine; trans,trans-Farnesyl diphosphate; UDP-N-acetylmuramoyl-L-alanyl-D-glutamate; D-Alanyl-D-alanine; UDP-N-acetylmuramate; UDP-N-acetylmuramoyl-L-alanine; di-trans,poly-cis-Undecaprenyl diphosphate; UDP-N-acetyl-3-(1-carboxyvinyl)-D-glucosamine; UDPMurNAc(oyl-L-Ala-D-gamma-Glu-L-Lys-D-Ala-D-Ala); MurAc(oyl-L-Ala-D-gamma-Glu-L-Lys-D-Ala-D-Ala)-diphospho-undecaprenol; UDP-N-acetylmuramoyl-L-alanyl-gamma-D-glutamyl-meso-2,6-diaminopimelate; UDP-N-acetylmuramoyl-L-alanyl-D-glutamyl-6-carboxy-L-lysyl-D-alanyl-D-alanine; UDP-N-acetylmuramoyl-L-alanyl-gamma-D-glutamyl-L-lysine; Undecaprenyl-diphospho-N-acetylmuramoyl-(N-acetylglucosamine)-L-alanyl-gamma-D-glutamyl-L-lysyl-D-alanyl-D-alanine; Undecaprenyl-diphospho-N-acetylmuramoyl-(N-acetylglucosamine)-L-alanyl-D-isoglutaminyl-L-lysyl-D-alanyl-D-alanine; Undecaprenyl-diphospho-N-acetylmuramoyl-(N-acetylglucosamine)-L-alanyl-D-isoglutaminyl-L-lysyl-(glycyl)5-D-alanyl-D-alanine; Crosslinked peptidoglycan; Undecaprenyl-diphospho-N-acetylmuramoyl-L-alanyl-D-glutamyl-meso-2,6-diaminopimeloyl-D-alanyl-D-alanine; Undecaprenyl-diphospho-N-acetylmuramoyl-(N-acetylglucosamine)-L-alanyl-D-glutamyl-meso-2,6-diaminopimeloyl-D-alanyl-D-alanine; Undecaprenyl-diphospho-N-acetylmuramoyl-(N-acetylglucosamine)-L-alanyl-D-isoglutaminyl-L-lysyl-(glycyl)-D-alanyl-D-alanine; Undecaprenyl-diphospho-N-acetylmuramoyl-(N-acetylglucosamine)-L-alanyl-D-isoglutaminyl-L-lysyl-(glycyl)3-D-alanyl-D-alanine; Undecaprenyl-diphospho-N-acetylmuramoyl-(N-acetylglucosamine)-L-alanyl-gamma-D-glutamyl-L-lysyl-(L-alanyl-L-alanyl)-D-alanyl-D-alanine; Undecaprenyl-diphospho-N-acetylmuramoyl-(N-acetylglucosamine)-L-alanyl-gamma-D-glutamyl-L-lysyl-(L-alanyl)-D-alanyl-D-alanine; di-trans,poly-cis-Undecaprenyl phosphate; di-trans,poly-cis-Undecaprenol; UDP-N-acetyl-alpha-D-muramoyl-L-alanyl-L-glutamate

Related pathways
  D-Amino acid metabolism; Amino sugar and nucleotide sugar metabolism; Terpenoid backbone biosynthesis
